One subsystem of AGORA2 Clostridioides difficile BI1, a genome-scale metabolic model of Clostridioides difficile BI1, version 2.01: 19 reactions and 27 genes.

reaction | equation | compartment | EC | gene rule | PMID
5-deoxyadenosine nuclosidase | 5-Deoxyadenosine + H2O -> 5-deoxyribose + Adenine | cytosol | - | - | -
acetylornithine transaminase | N(2)-acetyl-L-ornithine + 2-Oxoglutarate <-> 2-acetamido-5-oxopentanoate + L-glutamate | cytosol | 2.6.1.11 | 699034.5.2032_7.peg | -
ornithine transacetylase | N(2)-acetyl-L-ornithine + L-glutamate <-> N-acetyl-L-glutamate(2-) + Ornithine | cytosol | 2.3.1.35 | 699034.5.330_17.peg | -
acetylglutamate kinase | N-acetyl-L-glutamate(2-) + ATP -> N-acetyl-L-gamma-glutamyl phosphate(3-) + ADP | cytosol | 2.7.2.8 | 699034.5.2031_19_1.peg | -
Adenosylmethionine Decarboxylase | S-Adenosyl-L-methionine + H+ -> S-Adenosylmethioninamine + CO2 | cytosol | 4.1.1.50 | CDBI1_04300 | -
allophanate hydrolase | Allophanate + H2O + 3 H+ -> 2 CO2 + 2 Ammonium | cytosol | 3.5.1.54 | CDBI1_06410 and CDBI1_06405 | -
arginine decarboxylase | L-arginine + H+ -> agmatinium(2+) + CO2 | cytosol | 4.1.1.19 | CDBI1_04295 | -
agmatinase | agmatinium(2+) + H2O -> Putrescine + Urea | cytosol | 3.5.3.11 | CDBI1_04310 | -
L-Erythro-4-Hydroxyglutamate:2-Oxoglutarate Aminotransferase | 2-Oxoglutarate + erythro-4-hydroxy-L-glutamate(1-) -> 4-hydroxy-2-oxoglutarate(2-) + L-glutamate | cytosol | 2.6.1.1 | CDBI1_12080 or CDBI1_11520 or CDBI1_06150 or CDBI1_10915 or CDBI1_06515 or CDBI1_00605 or CDBI1_16380 or CDBI1_11075 or CDBI1_04860 or CDBI1_13825 or CDBI1_16720 | -
Hydroxyproline dehydratase | trans-4-hydroxy-L-proline -> 1-Pyrroline-5-carboxylate + H2O + H+ | cytosol | - | - | -
Pyrroline-5-Carboxylate Reductase | 1-Pyrroline-5-carboxylate + 2 H+ + NADPH -> NADP+ + L-proline | cytosol | 1.5.1.2 | - | -
L-ProlineNADP+ 5-oxidoreductase | NADP+ + L-proline <-> 1-Pyrroline-5-carboxylate + 2 H+ + NADPH | cytosol | 1.5.1.2 | CDBI1_06990 or CDBI1_16085 | -
L-ProlineNAD+ 5-Oxidoreductase | NAD+ + L-proline -> 1-Pyrroline-5-carboxylate + 2 H+ + NADH | cytosol | 1.5.1.2, 1.5.99.8 | CDBI1_06990 or CDBI1_16085 | -
Proline Dehydrogenase | FAD + L-proline -> 1-Pyrroline-5-carboxylate + FADH2 + H+ | cytosol | 1.5.-.-, 1.5.99.8 | - | -
proline racemase | L-proline <-> D-proline | cytosol | 5.1.1.4 | CDBI1_15855 | -
5-Aminopentanoate:lipoate oxidoreductase (cyclizing) | 5-Aminopentanoate + Lipoate <-> dihydrolipoate + H+ + D-proline | cytosol | 1.4.1.12, 1.21.4.1 | (CDBI1_15870 or CDBI1_15865 or CDBI1_15890) or (CDBI1_15890 or CDBI1_15865 or CDBI1_15870) | -
D-proline reductase | H+ + NADH + D-proline -> 5-Aminopentanoate + NAD+ | cytosol | 1.21.4.1 | - | -
methylthioadenosine nucleosidase | 5-Methylthioadenosine + H2O -> 5-Methylthio-D-ribose + Adenine | cytosol | 3.2.2.16 | (CDBI1_12675 or CDBI1_12500) and (CDBI1_12675 or CDBI1_12500) | -
Proline dehydrogenase (trans-4-Hydroxy-L-proline) | trans-4-hydroxy-L-proline + FAD <-> L-1-Pyrroline-3-hydroxy-5-carboxylate + FADH2 + H+ | cytosol | 1.5.99.8 | - | -

Subsystem: Arginine and proline metabolism